# Cardiolipin Biosynthesis CL(22:6(4Z,7Z,10Z,13Z,16Z,19Z)/18:2(9Z,12Z)/18:0/18:1(9Z)) (SMP0325685)

Organism: Mus musculus
Category: Metabolite Pathway / Metabolic

## Summary
Cardiolipin (CL) is an important component of the inner mitochondrial membrane where it constitutes about 20% of the total lipid composition. It is essential for the optimal function of numerous enzymes that are involved in mitochondrial energy metabolism (Wikipedia). Cardiolipin biosynthesis occurs mainly in the mitochondria, but there also exists an alternative synthesis route for CDP-diacylglycerol that takes place in the endoplasmic reticulum. This second route may supplement this pathway. All membrane-localized enzymes are coloured dark green in the image. First, dihydroxyacetone phosphate (or glycerone phosphate) from glycolysis is used by the cytosolic enzyme glycerol-3-phosphate dehydrogenase [NAD(+)] to synthesize sn-glycerol 3-phosphate. Second, the mitochondrial outer membrane enzyme glycerol-3-phosphate acyltransferase esterifies an acyl-group to the sn-1 position of sn-glycerol 3-phosphate to form 1-acyl-sn-glycerol 3-phosphate (lysophosphatidic acid or LPA). Third, the enzyme 1-acyl-sn-glycerol-3-phosphate acyltransferase converts LPA into phosphatidic acid (PA or 1,2-diacyl-sn-glycerol 3-phosphate) by esterifying an acyl-group to the sn-2 position of the glycerol backbone. PA is then transferred to the inner mitochondrial membrane to continue cardiolipin synthesis. Fourth, magnesium-dependent phosphatidate cytidylyltransferase catalyzes the conversion of PA into CDP-diacylglycerol. Fifth, CDP-diacylglycerol--glycerol-3-phosphate 3-phosphatidyltransferase synthesizes phosphatidylglycerophosphate (PGP). Sixth, phosphatidylglycerophosphatase and protein-tyrosine phosphatase dephosphorylates PGP to form phosphatidylglycerol (PG). Last, cardiolipin synthase catalyzes the synthesis of cardiolipin by transferring a phosphatidyl group from a second CDP-diacylglycerol to PG. It requires a divalent metal cation cofactor.

## References
PMID 3027100, PMID 3755721, PMID 3015943, PMID 1721057, PMID 16682971, PMID 16141072